NAD/NADP-NADH/NADPH cytosolic interconversion (yeast) in an organism or community that the file does not name
Subsystem of output_orthofinder_from_HS (PaulineGHG/aucomana), a genome-scale metabolic model of an organism or community that the file does not name. It holds 4 reactions and 4 genes.

reaction | equation | compartment | EC | gene rule | PMID
glucose-6-phosphate 1-dehydrogenase | D-glucopyranose 6-phosphate + NADP+ → 6-phospho D-glucono-1,5-lactone + NADPH + H+ | cytosol | - | LF82_3733 | -
isocitrate dehydrogenase, NADP-dependent | D-threo-isocitrate + NADP+ ⇌ 2-oxoglutarate + NADPH + CO2 | cytosol | - | LF82_1086 | -
NAD(+) kinase | NAD+ + ATP → H+ + NADP+ + ADP | cytosol | - | LF82_1437 | -
aldehyde dehydrogenase B | acetaldehyde + NADP+ + H2O → acetate + NADPH + 2 H+ | cytosol | - | LF82_0065 | -

Genes: LF82_3733, LF82_1086, LF82_1437, LF82_0065